One subsystem of T_maritima_iLJ478 (ankueken/network_reduction_by_balanced_complexes), a genome-scale metabolic model of Thermotoga maritima MSB8: 5 reactions and 5 genes.
The model file names no subsystems; reactions are grouped by the subsystem or pathway that their identifiers have in BiGG, VMH, KEGG or MetaCyc, so a group may be only a fragment of its pathway.

1. Cysteine synthase, EC 2.5.1.47, 2.5.1.65
   Hydrogen sulfide + O-Acetyl-L-serine -> L-Cysteine + H+ + Acetate  (cytosol)
   Genes: TM0665 or TM0882

2. L-Cysteate:2-oxoglutarate aminotransferase, EC 2.6.1.1
   L-Cysteate + 2-Oxoglutarate -> 3-Sulfopyruvate + L-Glutamate  (cytosol)
   Genes: TM1698 or TM1255

3. L-Cysteate:2-oxoglutarate aminotransferase, EC 2.6.1.1
   3-Sulfopyruvate + L-Glutamate -> L-Cysteate + 2-Oxoglutarate  (cytosol)
   Genes: TM1698 or TM1255

4. Serine O-acetyltransferase, EC 2.3.1.30
   Acetyl-CoA + L-Serine -> CoA + O-Acetyl-L-serine  (cytosol)
   Genes: TM0666

5. Serine O-acetyltransferase, EC 2.3.1.30
   CoA + O-Acetyl-L-serine -> Acetyl-CoA + L-Serine  (cytosol)
   Genes: TM0666

Subsystem: Cysteine Metabolism